Pathway: Cyanoamino acid metabolism - Helicobacter pylori oki154
KEGG pathway hpye00460
Organism: Helicobacter pylori oki154 (Prokaryotes > Bacteria > Campylobacterota > Helicobacter)
Genes are placed on KEGG's reference pathway by orthology. The organism may not use every step.
Class: Metabolism > Metabolism of other amino acids

Reactions
Formamide => Ammonia. Formamide + H2O <=> Formate + Ammonia (R00524, EC 3.5.1.49). Catalysed by formamidase: amiF (HPOKI154_06235).
L-Asparagine => L-Aspartate. L-Asparagine + H2O <=> L-Aspartate + Ammonia (R00485, EC 3.5.1.1). Catalysed by L-asparaginase: ansB (HPOKI154_03665).
3-Cyano-L-alanine => gamma-Glutamyl-beta-cyanoalanine. 3-Cyano-L-alanine + L-Glutamate <=> gamma-Glutamyl-beta-cyanoalanine + H2O (R03970, EC 2.3.2.2). Catalysed by gamma-glutamyltranspeptidase / glutathione hydrolase: HPOKI154_05570.
3-Aminopropiononitrile => gamma-Glutamyl-beta-aminopropiononitrile. 3-Aminopropiononitrile + L-Glutamate <=> gamma-Glutamyl-beta-aminopropiononitrile + H2O (R03971, EC 2.3.2.2). Catalysed by gamma-glutamyltranspeptidase / glutathione hydrolase: HPOKI154_05570.
Glycine <=> L-Serine. 5,10-Methylenetetrahydrofolate + Glycine + H2O <=> Tetrahydrofolate + L-Serine (R00945, EC 2.1.2.1). Catalysed by glycine hydroxymethyltransferase: HPOKI154_00995.
